One subsystem of 1395125.3 (emmamglass/ProbioticsAndWomensHealth), a genome-scale metabolic model of Segatella salivae F0493: 8 reactions and 9 genes.
The model file names no subsystems; reactions are grouped by the subsystem or pathway that their identifiers have in BiGG, VMH, KEGG or MetaCyc, so a group may be only a fragment of its pathway.
Gene identifiers with a prefix, such as lagg:B0E33_10030, appear to be sequence matches in KEGG and can belong to other species.

- 4-Guanidinobutanamide + H2O → 4-Guanidinobutanoate + NH3 in the cytosol. 4-Guanidinobutanamide amidohydrolase (EC 3.5.1.4), encoded by lagg:B0E33_10030.
- (2S,4R)-2-amino-4-hydroxypentanedioate + 2-Oxoglutarate ⇌ (2R)-2-hydroxy-4-oxopentanedioate + L-Glutamate in the cytosol. L-erythro-4-Hydroxyglutamate:2-oxoglutarate aminotransferase (EC 2.6.1.1, 2.6.1.23), encoded by poc:NCTC13071_02327 or poc:NCTC13071_01799.
- (2S)-2-amino-5-[(3-aminopropyl)amino]pentanoate + H+ → Spermidine + CO2 in the cytosol. carboxyspermidine carboxy-lyase (spermidine-forming) (EC 4.1.1.-, 4.1.1.96), encoded by poc:NCTC13071_01045.
- (2S)-2-amino-4-[(3-aminopropyl)amino]butanoate + H+ → Bis(3-aminopropyl)amine + CO2 in the cytosol. carboxynorspermidine carboxy-lyase (norspermidine-forming) (EC 4.1.1.-, 4.1.1.96), encoded by poc:NCTC13071_01045.
- L-Arginine + H+ ⇌ CO2 + Agmatine in the cytosol. ARGDC (EC 4.1.1.19), encoded by poc:NCTC13071_00437.
- Agmatine + H2O → N-Carbamoylputrescine + NH3 in the cytosol. AGMATINE-DEIMINASE-RXN (EC 3.5.3.12), encoded by bhl:Bache_2314.
- N-Carbamoylputrescine + H2O + 2 H+ → CO2 + NH3 + Putrescine in the cytosol. N-Carbamoylputrescine amidohydrolase (EC 3.5.1.53), encoded by poc:NCTC13071_02738.
- Putrescine + Acetyl-CoA → N-Acetylputrescine + CoA + H+ in the cytosol. Acetyl-Coa:Putrescine N-Acetyltransferase (EC 2.3.1.57), encoded by poc:NCTC13071_01299 or haz:A9404_10295.

Subsystem: Arginine and proline metabolism